One subsystem of EMBL GEMs Lagierella massiliensis SIT14, a genome-scale metabolic model of Lagierella massiliensis SIT14: 33 reactions and 15 genes.
The model file names no subsystems; reactions are grouped by the subsystem or pathway that their identifiers have in BiGG, VMH, KEGG or MetaCyc, so a group may be only a fragment of its pathway.

- 4-Aminobutanoate [extracellular space] + H+ [extracellular space] <-> 4-Aminobutanoate [cytosol] + H+ [cytosol]. 4 aminobutyrate reversible transport in via proton symport, no gene assigned.
- Acetaldehyde [extracellular space] <-> Acetaldehyde [cytosol]. Acetaldehyde reversible transport, spontaneous (no gene).
- Acetate [extracellular space] + H+ [extracellular space] <-> Acetate [cytosol] + H+ [cytosol]. Acetate reversible transport via proton symport, no gene assigned.
- L-Alanine [extracellular space] + H+ [extracellular space] <-> L-Alanine [cytosol] + H+ [cytosol]. L alanine reversible transport via proton symport, encoded by WP_055077957.1 or WP_055078018.1 or WP_055078726.1.
- L-Alanine [extracellular space] + Sodium [extracellular space] -> L-Alanine [cytosol] + Sodium [cytosol]. Alanine-Sodium symporter, encoded by WP_055078018.1.
- L-Arginine [extracellular space] <-> L-Arginine [cytosol]. ARGtiDF, no gene assigned.
- Butyrate (n-C4:0) [extracellular space] + H+ [extracellular space] <-> Butyrate (n-C4:0) [cytosol] + H+ [cytosol]. Butyrate transport via proton symport, reversible, no gene assigned.
- Benzoate [extracellular space] <-> Benzoate [cytosol]. Benzoate transport (diffusion), spontaneous (no gene).
- 1,5-Diaminopentane [cytosol] + H+ [extracellular space] + L-Lysine [extracellular space] -> H+ [cytosol] + L-Lysine [cytosol] + 1,5-Diaminopentane [extracellular space]. Lysine/Cadaverine antiporter, no gene assigned.
- CO2 [extracellular space] <-> CO2 [cytosol]. CO2 transporter via diffusion, spontaneous (no gene).
- ATP [cytosol] + H2O [cytosol] + Meso-2,6-Diaminoheptanedioate [extracellular space] -> Meso-2,6-Diaminoheptanedioate [cytosol] + ADP [cytosol] + H+ [cytosol] + Phosphate [cytosol]. M-diaminopimelic acid ABC transport, no gene assigned.
- Deoxycytidine [extracellular space] + H+ [extracellular space] -> Deoxycytidine [cytosol] + H+ [cytosol]. Deoxycytidine transport in via proton symport, no gene assigned.
- ATP [cytosol] + H2O [cytosol] + Deoxyribose [extracellular space] -> ADP [cytosol] + H+ [cytosol] + Phosphate [cytosol] + Deoxyribose [cytosol]. Deoxyribose transport via ABC system, encoded by WP_055078504.1 and WP_055078505.1 and WP_055078506.1 and WP_055078507.1.
- Ethanolamine [extracellular space] <-> Ethanolamine [cytosol]. Ethanolamine transport via diffusion  extracellular, no gene assigned.
- Glycine [extracellular space] + H+ [extracellular space] <-> Glycine [cytosol] + H+ [cytosol]. Glycine reversible transport via proton symport, encoded by WP_055078018.1 or WP_055078726.1.
- Guanine [extracellular space] + H+ [extracellular space] -> Guanine [cytosol] + H+ [cytosol]. Guanine reversible transport via proton symport, encoded by WP_055078821.1.
- H2O [extracellular space] <-> H2O [cytosol]. H2O transport via diffusion, spontaneous (no gene).
- Hydrogen sulfide [extracellular space] <-> Hydrogen sulfide [cytosol]. H2St, spontaneous (no gene).
- H+ [extracellular space] + Hypoxanthine [extracellular space] -> H+ [cytosol] + Hypoxanthine [cytosol]. Hypoxanthine reversible transport via proton symport, encoded by WP_055078821.1.
- H+ [extracellular space] + Potassium [extracellular space] -> H+ [cytosol] + Potassium [cytosol]. Potassium reversible transport  via proton symport, encoded by WP_055078943.1 or WP_055079293.1 or (WP_055079293.1 and WP_055079294.1).
- Sodium [cytosol] + H+ [extracellular space] -> H+ [cytosol] + Sodium [extracellular space]. Sodium proton antiporter  HNA is 11, encoded by WP_055078603.1 or WP_055079022.1.
- Nicotinamide [extracellular space] -> Nicotinamide [cytosol]. Nicotinamide acid uptake, no gene assigned.
- Ammonium [extracellular space] <-> Ammonium [cytosol]. Ammonia reversible transport, spontaneous (no gene).
- Nitric oxide [extracellular space] <-> Nitric oxide [cytosol]. NO transport (diffusion), no gene assigned.
- O2 [extracellular space] <-> O2 [cytosol]. O2 transport  diffusion, spontaneous (no gene).
- H+ [extracellular space] + Phosphate [extracellular space] <-> H+ [cytosol] + Phosphate [cytosol]. Phosphate reversible transport via symport, encoded by WP_055079393.1.
- Sodium [extracellular space] + (R)-Pantothenate [extracellular space] <-> Sodium [cytosol] + (R)-Pantothenate [cytosol]. Pantothenate sodium symporter, no gene assigned.
- Sodium [extracellular space] + L-Proline [extracellular space] -> Sodium [cytosol] + L-Proline [cytosol]. Na+/Proline-L symporter, encoded by WP_055078492.1.
- Pyridoxine [extracellular space] <-> Pyridoxine [cytosol]. Pyridoxine transport via diffusion, no gene assigned.
- Spermidine [cytosol] + H+ [extracellular space] -> H+ [cytosol] + Spermidine [extracellular space]. Spermidine transport out via proton antiport, no gene assigned.
- H+ [extracellular space] + Succinate [extracellular space] <-> H+ [cytosol] + Succinate [cytosol]. Succinate transport via proton symport, no gene assigned.
- Urea [extracellular space] <-> Urea [cytosol]. Urea transport via facilitate diffusion, no gene assigned.
- H+ [extracellular space] + Xanthosine [extracellular space] <-> H+ [cytosol] + Xanthosine [cytosol]. Xanthosine transport in via proton symport, no gene assigned.

Genes: WP_055077957.1, WP_055078018.1, WP_055078726.1, WP_055078504.1, WP_055078505.1, WP_055078506.1, WP_055078507.1, WP_055078821.1, WP_055078943.1, WP_055079293.1, WP_055079294.1, WP_055078603.1, WP_055079022.1, WP_055079393.1, WP_055078492.1

Subsystem: Transport, extracellular